One subsystem of AGORA2 Staphylococcus aureus M0250, a genome-scale metabolic model of Staphylococcus aureus M0250, version 2.01: 190 reactions and 146 genes (part 2 of 2).

89. Glycyl-L-proline transport via ABC system
   ATP [cytosol] + Glycylproline [extracellular space] + Water [cytosol] → ADP [cytosol] + Glycylproline [cytosol] + proton [cytosol] + hydrogenphosphate [cytosol]
   Genes: (UGK_RS13610 or UGK_RS13590) or (UGK_RS13620 or UGK_RS13580) or (UGK_RS13605 or UGK_RS13585) or UGK_RS07720 or (UGK_RS13600 or UGK_RS10045 or UGK_RS13595)

90. Glycyl-L-tyrosine transport via ABC system
   ATP [cytosol] + Glycyl-L-tyrosine [extracellular space] + Water [cytosol] → ADP [cytosol] + Glycyl-L-tyrosine [cytosol] + proton [cytosol] + hydrogenphosphate [cytosol]
   Genes: (UGK_RS13590 or UGK_RS13610) or (UGK_RS13620 or UGK_RS13580) or (UGK_RS13585 or UGK_RS13605) or UGK_RS07720 or (UGK_RS10045 or UGK_RS13600 or UGK_RS13595)

91. Glycine Reversible Transport via Proton Symport
   Glycine [extracellular space] + proton [extracellular space] ⇌ Glycine [cytosol] + proton [cytosol]
   Genes: 1158518.3.2643_7.peg or 1158518.3.673_7.peg

92. H2O Transport via Diffusion
   Water [extracellular space] ⇌ Water [cytosol]

93. h2s transport (diffusion)
   Hydrogen sulfide [extracellular space] ⇌ Hydrogen sulfide [cytosol]

94. Heme transport via ABC system, EC 3.6.3.41
   ATP [cytosol] + Water [cytosol] + Protoheme [extracellular space] → ADP [cytosol] + proton [cytosol] + Protoheme [cytosol] + hydrogenphosphate [cytosol]
   Genes: (UGK_RS06330 or UGK_RS09445 or UGK_RS13825) and UGK_RS06325 and UGK_RS06320

95. Mercury (Hg+2) ABC transporter
   ATP [cytosol] + Water [cytosol] + Hg2+ [cytosol] → ADP [cytosol] + proton [cytosol] + Hg2+ [extracellular space] + hydrogenphosphate [cytosol]
   Genes: UGK_RS08160

96. Transport of L-Histidine by Y+ Transporter
   L-histidine [cytosol] ⇌ L-histidine [extracellular space]
   Genes: 1158518.3.551_16.peg

97. L-isoleucine reversible transport via proton symport
   proton [extracellular space] + L-isoleucine [extracellular space] ⇌ proton [cytosol] + L-isoleucine [cytosol]
   Genes: UGK_RS15660 or UGK_RS10380 or UGK_RS09795

98. Transport of L-Isoleucine  via Sodium Symport
   L-isoleucine [extracellular space] + Sodium [extracellular space] → L-isoleucine [cytosol] + Sodium [cytosol]
   Genes: 1158518.3.2293_27.peg

99. Inosine Transport in via Proton Symport, Reversible
   proton [extracellular space] + Inosine [extracellular space] ⇌ proton [cytosol] + Inosine [cytosol]
   Genes: UGK_RS11400

100. Lactose transport via PEP:Pyr PTS, EC 2.8.3.1
   Lactose [extracellular space] + Phosphoenolpyruvate [cytosol] → Lactose 6-phosphate [cytosol] + Pyruvate [cytosol]
   Genes: UGK_RS06395 or UGK_RS06400 or UGK_RS06395

101. L-leucine reversible transport via proton symport
   proton [extracellular space] + L-leucine [extracellular space] ⇌ proton [cytosol] + L-leucine [cytosol]
   Genes: UGK_RS09795 or UGK_RS10380 or UGK_RS15660

102. Transport of L-Leucine via Sodium Symport
   L-leucine [extracellular space] + Sodium [extracellular space] → L-leucine [cytosol] + Sodium [cytosol]
   Genes: 1158518.3.2293_27.peg

103. L-lysine transport out via proton antiport (cytoplasm to extracellular)
   proton [extracellular space] + L-lysine [cytosol] → proton [cytosol] + L-lysine [extracellular space]
   Genes: UGK_RS12780

104. L-Lactate Reversible Transport via Proton Symport
   proton [extracellular space] + L-lactate [extracellular space] ⇌ proton [cytosol] + L-lactate [cytosol]
   Genes: UGK_RS09420 or UGK_RS07235

105. na1[c]/malate symporter
   L-malate [extracellular space] + Sodium [extracellular space] ⇌ L-malate [cytosol] + Sodium [cytosol]
   Genes: UGK_RS08840

106. L-malate reversible transport via proton symport
   proton [extracellular space] + L-malate [extracellular space] ⇌ proton [cytosol] + L-malate [cytosol]
   Genes: UGK_RS08840

107. maltohexaose transport via ABC system
   ATP [cytosol] + Water [cytosol] + Maltohexaose [extracellular space] → ADP [cytosol] + proton [cytosol] + Maltohexaose [cytosol] + hydrogenphosphate [cytosol]
   Genes: UGK_RS09940 or UGK_RS09945 or UGK_RS09930 or UGK_RS09935

108. Maltotriose transport via ABC system, EC 3.6.3
   ATP [cytosol] + Water [cytosol] + maltotriose [extracellular space] → ADP [cytosol] + proton [cytosol] + maltotriose [cytosol] + hydrogenphosphate [cytosol]
   Genes: UGK_RS09935 and UGK_RS09940 and UGK_RS09930 and UGK_RS09945

109. maltose transport via ABC system, EC 3.6.3.19
   ATP [cytosol] + Water [cytosol] + Maltose [extracellular space] → ADP [cytosol] + proton [cytosol] + Maltose [cytosol] + hydrogenphosphate [cytosol]
   Genes: UGK_RS09930 or UGK_RS09930 or (UGK_RS09940 and UGK_RS09935 and UGK_RS09945)

110. maltose transport via PEP:Pyr PTS
   Maltose [extracellular space] + Phosphoenolpyruvate [cytosol] → Maltose 6-phosphate [cytosol] + Pyruvate [cytosol]
   Genes: UGK_RS10070 and unknown gene and UGK_RS10070 and UGK_RS14050

111. Mannose-6-phosphate transport via phosphate antiport
   D-Mannose 6-phosphate [extracellular space] + 2 hydrogenphosphate [cytosol] → D-Mannose 6-phosphate [cytosol] + 2 hydrogenphosphate [extracellular space]
   Genes: UGK_RS09970

112. mannose transport via ABC transporter
   ATP [cytosol] + Water [cytosol] + D-Mannose [extracellular space] → ADP [cytosol] + proton [cytosol] + D-Mannose [cytosol] + hydrogenphosphate [cytosol]

113. D-mannose transport via PEP:Pyr PTS
   D-Mannose [extracellular space] + Phosphoenolpyruvate [cytosol] → D-Mannose 6-phosphate [cytosol] + Pyruvate [cytosol]
   Genes: UGK_RS08580 and unknown gene and UGK_RS08580 and UGK_RS08580 and UGK_RS14050

114. L-methionyl-L-alanine transport via ABC system
   ATP [cytosol] + Water [cytosol] + L-methionyl-L-alanine [extracellular space] → ADP [cytosol] + proton [cytosol] + L-methionyl-L-alanine [cytosol] + hydrogenphosphate [cytosol]
   Genes: (UGK_RS13590 or UGK_RS13610) or (UGK_RS13620 or UGK_RS13580) or (UGK_RS13605 or UGK_RS13585) or UGK_RS07720 or (UGK_RS10045 or UGK_RS13600 or UGK_RS13595)

115. D-methionine transport via ABC system
   ATP [cytosol] + Water [cytosol] + D-Methionine [extracellular space] → ADP [cytosol] + proton [cytosol] + D-Methionine [cytosol] + hydrogenphosphate [cytosol]
   Genes: unknown gene and (UGK_RS12850 or UGK_RS11020) and (UGK_RS11015 or UGK_RS12845)

116. L-methionine S-oxide transport via ABC system
   ATP [cytosol] + Water [cytosol] + L-Methionine Sulfoxide [extracellular space] → ADP [cytosol] + proton [cytosol] + L-Methionine Sulfoxide [cytosol] + hydrogenphosphate [cytosol]
   Genes: unknown gene and (UGK_RS11020 or UGK_RS12850) and (UGK_RS11015 or UGK_RS12845)

117. L-methionine R-oxide transport via ABC system
   ATP [cytosol] + Water [cytosol] + L-methionine-R-sulfoxide [extracellular space] → ADP [cytosol] + proton [cytosol] + L-methionine-R-sulfoxide [cytosol] + hydrogenphosphate [cytosol]
   Genes: (UGK_RS11015 or UGK_RS12845) and unknown gene and (UGK_RS11020 or UGK_RS12850)

118. L-methionine transport via ABC system
   ATP [cytosol] + Water [cytosol] + L-methionine [extracellular space] → ADP [cytosol] + proton [cytosol] + L-methionine [cytosol] + hydrogenphosphate [cytosol]
   Genes: 1158518.3.1370_23.peg or 1158518.3.1371_24.peg or 1158518.3.1724_23.peg or 1158518.3.915_28.peg or 1158518.3.917_26.peg

119. L-methionine reversible transport via proton symport
   proton [extracellular space] + L-methionine [extracellular space] ⇌ proton [cytosol] + L-methionine [cytosol]
   Genes: 1158518.3.561.peg

120. Menaquinone Secretion/ Uptake (Menaquinone 8)
   Menaquinone 8 [cytosol] ⇌ Menaquinone 8 [extracellular space]

121. mannitol transport via PEP:Pyr PTS
   D-Mannitol [extracellular space] + Phosphoenolpyruvate [cytosol] → D-Mannitol 1-phosphate [cytosol] + Pyruvate [cytosol]
   Genes: UGK_RS06185 and UGK_RS06195 and UGK_RS14050 and UGK_RS06185 and unknown gene

122. manganese transport via ABC system, EC 3.6.3.35
   ATP [cytosol] + Water [cytosol] + Mn2+ [extracellular space] → ADP [cytosol] + proton [cytosol] + Mn2+ [cytosol] + hydrogenphosphate [cytosol]
   Genes: unknown gene and UGK_RS11940 and UGK_RS11935 and UGK_RS11945

123. manganese transport in via proton symport
   proton [extracellular space] + Mn2+ [extracellular space] → proton [cytosol] + Mn2+ [cytosol]
   Genes: UGK_RS14155

124. Menaquinone 7 secretion
   Menaquinone 7 [cytosol] → Menaquinone 7 [extracellular space]

125. Nicotinic acid transport by proton symport reversible
   proton [cytosol] + Nicotinate [cytosol] ⇌ proton [extracellular space] + Nicotinate [extracellular space]

126. sodium transport out via proton antiport
   proton [extracellular space] + Sodium [cytosol] → proton [cytosol] + Sodium [extracellular space]
   Genes: (UGK_RS11925 or UGK_RS13690 or UGK_RS07585) or (unknown gene and (UGK_RS11925 or UGK_RS13690 or UGK_RS07585))

127. Nicotinamide transport by proton symport reversible
   proton [cytosol] + Nicotinamide [cytosol] ⇌ proton [extracellular space] + Nicotinamide [extracellular space]

128. Transport of Ammonium ion, EC 3.2.1.18
   Ammonium [extracellular space] ⇌ Ammonium [cytosol]

129. nickel transport via ABC system, EC 3.6.3.24
   ATP [cytosol] + Water [cytosol] + nickel [extracellular space] → ADP [cytosol] + proton [cytosol] + nickel [cytosol] + hydrogenphosphate [cytosol]
   Genes: UGK_RS08855

130. nitrate transport in via proton symport
   proton [extracellular space] + Nitrate [extracellular space] → proton [cytosol] + Nitrate [cytosol]
   Genes: UGK_RS07335

131. nitrate transport in via nitrite antiport
   Nitrite [cytosol] + Nitrate [extracellular space] → Nitrite [extracellular space] + Nitrate [cytosol]
   Genes: 1158518.3.623_15.peg

132. O2 transport in via diffusion
   O2 [extracellular space] → O2 [cytosol]

133. Lead (Pb+2) ABC transporter
   ATP [cytosol] + Water [cytosol] + Lead [cytosol] → ADP [cytosol] + proton [cytosol] + Lead [extracellular space] + hydrogenphosphate [cytosol]
   Genes: UGK_RS08160

134. pimelate transport via diffusion, reversible
   Pimelate [extracellular space] ⇌ Pimelate [cytosol]

135. phosphate transport via ABC system, EC 3.6.3.27
   ATP [cytosol] + Water [cytosol] + hydrogenphosphate [extracellular space] → ADP [cytosol] + proton [cytosol] + 2 hydrogenphosphate [cytosol]
   Genes: UGK_RS15565 and UGK_RS15570 and UGK_RS15555 and UGK_RS15560

136. PIt6b irreversible
   proton [extracellular space] + hydrogenphosphate [extracellular space] → proton [cytosol] + hydrogenphosphate [cytosol]
   Genes: UGK_RS12100

137. PIt7ir
   3 Sodium [extracellular space] + hydrogenphosphate [extracellular space] → 3 Sodium [cytosol] + hydrogenphosphate [cytosol]
   Genes: UGK_RS09395

138. Pantothenate sodium symporter
   Sodium [extracellular space] + (R)-Pantothenate [extracellular space] → Sodium [cytosol] + (R)-Pantothenate [cytosol]
   Genes: 1158518.3.158_1.peg

139. Diphosphate export via proton symport
   proton [cytosol] + Diphosphate [cytosol] → proton [extracellular space] + Diphosphate [extracellular space]
   Genes: UGK_RS12100

140. Transport of Proline via Pat4
   L-proline [extracellular space] ⇌ L-proline [cytosol]
   Genes: UGK_RS11655

141. L proline transport in via proton symport
   proton [extracellular space] + L-proline [extracellular space] → proton [cytosol] + L-proline [cytosol]
   Genes: UGK_RS11655

142. Na+/Proline-L Symporter
   Sodium [extracellular space] + L-proline [extracellular space] → Sodium [cytosol] + L-proline [cytosol]
   Genes: UGK_RS05050

143. Putrescine-ABC transport, EC 3.6.3.31
   ATP [cytosol] + Water [cytosol] + Putrescine [extracellular space] → ADP [cytosol] + proton [cytosol] + hydrogenphosphate [cytosol] + Putrescine [cytosol]
   Genes: UGK_RS14140 and unknown genes and UGK_RS14125 and UGK_RS14130 and unknown gene and UGK_RS14135

144. riboflavin transport in via proton symport reversible
   proton [extracellular space] + Riboflavin [extracellular space] ⇌ proton [cytosol] + Riboflavin [cytosol]
   Genes: UGK_RS16025

145. salicin transport via PEP:Pyr PTS
   Phosphoenolpyruvate [cytosol] + Salicin [extracellular space] → Pyruvate [cytosol] + Salicin 6-phosphate [cytosol]
   Genes: unknown genes and UGK_RS14050 and unknown gene

146. D sorbitol transport via PEPPyr PTS
   Phosphoenolpyruvate [cytosol] + D-glucitol [extracellular space] → Pyruvate [cytosol] + D-Sorbitol 6-phosphate [cytosol]
   Genes: unknown genes and UGK_RS14050

147. L-serine reversible transport via proton symport
   proton [extracellular space] + L-serine [extracellular space] ⇌ proton [cytosol] + L-serine [cytosol]
   Genes: UGK_RS07580 or UGK_RS17360

148. Siroheme transport via ABC system
   ATP [cytosol] + Water [cytosol] + Siroheme [extracellular space] → ADP [cytosol] + proton [cytosol] + hydrogenphosphate [cytosol] + Siroheme [cytosol]

149. sulfate transport in via proton symport
   proton [extracellular space] + sulfate [extracellular space] ⇌ proton [cytosol] + sulfate [cytosol]

150. spermidine transport via ABC system, EC 3.6.3.31
   ATP [cytosol] + Water [cytosol] + Spermidine [extracellular space] → ADP [cytosol] + proton [cytosol] + hydrogenphosphate [cytosol] + Spermidine [cytosol]
   Genes: unknown genes and UGK_RS14140 and UGK_RS14135 and unknown gene and UGK_RS14125 and UGK_RS14130

151. succinate transport via proton symport
   proton [extracellular space] + Succinate [extracellular space] ⇌ proton [cytosol] + Succinate [cytosol]

152. sucrose transport via PEP:Pyr PTS, EC 2.7.1.69
   Phosphoenolpyruvate [cytosol] + Sucrose [extracellular space] → Pyruvate [cytosol] + Sucrose 6-phosphate [cytosol]
   Genes: unknown gene and UGK_RS07290 and UGK_RS07290 and UGK_RS14050

153. Thymidine Transport in via Proton Symport Reversible
   proton [extracellular space] + Thymidine [extracellular space] ⇌ proton [cytosol] + Thymidine [cytosol]
   Genes: UGK_RS11400

154. Thymidine Transport in via Sodium Symport
   Sodium [extracellular space] + Thymidine [extracellular space] → Sodium [cytosol] + Thymidine [cytosol]
   Genes: UGK_RS10415

155. thiamine transport via ABC system
   ATP [cytosol] + Water [cytosol] + Thiamin [extracellular space] → ADP [cytosol] + proton [cytosol] + hydrogenphosphate [cytosol] + Thiamin [cytosol]

156. Thiamine Transprot (Passive - Red Blood Cell)
   Thiamin [extracellular space] ⇌ Thiamin [cytosol]

157. Trimethylamine N-oxide transport via proton symport, reversible
   proton [extracellular space] + Trimethylamine N-oxide [extracellular space] ⇌ proton [cytosol] + Trimethylamine N-oxide [cytosol]

158. Trimethylamine transport via proton symport, reversible
   proton [extracellular space] + trimethylamine [extracellular space] ⇌ proton [cytosol] + trimethylamine [cytosol]

159. trehalose transport via PEP:Pyr PTS, EC 2.7.1.69
   Phosphoenolpyruvate [cytosol] + Trehalose [extracellular space] → Pyruvate [cytosol] + alpha,alpha-Trehalose 6-phosphate [cytosol]
   Genes: unknown gene and UGK_RS11070 and UGK_RS14050 and UGK_RS11070

160. uracil transport in via proton symport
   proton [extracellular space] + uracil [extracellular space] → proton [cytosol] + uracil [cytosol]
   Genes: UGK_RS14625

161. Urea Transport via Facilitate Diffusion
   Urea [extracellular space] ⇌ Urea [cytosol]
   Genes: UGK_RS06845

162. Uridine Transport in via Proton Symport Reversible
   proton [extracellular space] + Uridine [extracellular space] ⇌ proton [cytosol] + Uridine [cytosol]
   Genes: UGK_RS11400

163. Uridine Transport in via Sodium Symport
   Sodium [extracellular space] + Uridine [extracellular space] → Sodium [cytosol] + Uridine [cytosol]
   Genes: UGK_RS10415

164. L-valine reversible transport via proton symport
   proton [extracellular space] + L-valine [extracellular space] ⇌ proton [cytosol] + L-valine [cytosol]
   Genes: UGK_RS15660 or UGK_RS10380 or UGK_RS09795

165. L-Valine Transport in via Sodium Symport
   Sodium [extracellular space] + L-valine [extracellular space] → Sodium [cytosol] + L-valine [cytosol]
   Genes: 1158518.3.2293_27.peg

166. xanthine transport in via proton symport
   proton [extracellular space] + Xanthine [extracellular space] → proton [cytosol] + Xanthine [cytosol]
   Genes: 1158518.3.1323.peg

167. zinc transport via ABC system, EC 3.6.3.5
   ATP [cytosol] + Water [cytosol] + Zinc [extracellular space] → ADP [cytosol] + proton [cytosol] + hydrogenphosphate [cytosol] + Zinc [cytosol]
   Genes: UGK_RS16685 and UGK_RS16680 and unknown gene

168. Major Facilitator (Mfs) Tcdb:2.A.18.6.3
   L-glutamate [extracellular space] + Sodium [extracellular space] → L-glutamate [cytosol] + Sodium [cytosol]
   Genes: UGK_RS07125

169. Free Diffusion
   formaldehyde [extracellular space] ⇌ formaldehyde [cytosol]

170. Major Facilitator(MFS) TCDB:2.A.1.14.6
   Chloride [extracellular space] ⇌ Chloride [cytosol]

171. 7-Aminoclonazepam transport, reversible, hypothetical reaction
   7-Aminoclonazepam [extracellular space] ⇌ 7-Aminoclonazepam [cytosol]

172. 7-Amino Nitrozepam transport, reversible, hypothetical reaction
   7-Amino Nitrozepam [extracellular space] ⇌ 7-Amino Nitrozepam [cytosol]

173. Chloramphenicol transport, reversible, hypothetical reaction
   Chloramphenicol [extracellular space] ⇌ Chloramphenicol [cytosol]

174. Clonazepam transport, reversible, hypothetical reaction
   Clonazepam [extracellular space] ⇌ Clonazepam [cytosol]

175. Nitrosochloramphenicol transport, reversible, hypothetical reaction
   Nitrosochloramphenicol [extracellular space] ⇌ Nitrosochloramphenicol [cytosol]

176. Nitrazepam transport, reversible, hypothetical reaction
   Nitrazepam, Benzalin, Neozepam [extracellular space] ⇌ Nitrazepam, Benzalin, Neozepam [cytosol]

177. Adenosylcobalamin transport via ABC system
   Adenosylcobalamin [extracellular space] + ATP [cytosol] + Water [cytosol] → Adenosylcobalamin [cytosol] + ADP [cytosol] + proton [cytosol] + hydrogenphosphate [cytosol]
   Genes: 1158518.3.1521_55.peg or 1158518.3.412_55.peg

178. Release of B12 by SIMPle Diffusion
   Adenosylcobalamin [cytosol] → Adenosylcobalamin [extracellular space]

179. Cob(1)alamin transport via ABC system, EC 3.6.3.33
   ATP [cytosol] + Cob(I)alamin [extracellular space] + Water [cytosol] → ADP [cytosol] + Cob(I)alamin [cytosol] + proton [cytosol] + hydrogenphosphate [cytosol]

180. Cobalamin secretion
   Cob(I)alamin [cytosol] → Cob(I)alamin [extracellular space]

181. Copper transport via ABC system, EC 3.6.3.4
   ATP [cytosol] + Cu2+ [extracellular space] + Water [cytosol] → ADP [cytosol] + Cu2+ [cytosol] + proton [cytosol] + hydrogenphosphate [cytosol]
   Genes: UGK_RS08160

182. Copper export via ATPase, EC 3.6.3, 3.6.3.4
   ATP [cytosol] + Cu2+ [cytosol] + Water [cytosol] → ADP [cytosol] + Cu2+ [extracellular space] + proton [cytosol] + hydrogenphosphate [cytosol]
   Genes: UGK_RS08160

183. H+/K+ Gastric/Non-Gastric P-ATPase And ABC ATPase, EC 3.6.3.10, 3.6.3.12
   ATP [cytosol] + Water [cytosol] + potassium [extracellular space] → ADP [cytosol] + proton [extracellular space] + potassium [cytosol] + hydrogenphosphate [cytosol]
   Genes: (UGK_RS09265 or UGK_RS05815) or (UGK_RS05820 or UGK_RS09260) or (UGK_RS05810 or UGK_RS09270)

184. potassium transport via uniport reversible (facilitated diffusion)
   potassium [extracellular space] ⇌ potassium [cytosol]

185. potassium proton antiporter irreversible
   proton [extracellular space] + potassium [cytosol] → proton [cytosol] + potassium [extracellular space]
   Genes: UGK_RS14070

186. ammonium transport out via K+ antiport
   potassium [cytosol] + Ammonium [extracellular space] → potassium [extracellular space] + Ammonium [cytosol]
   Genes: UGK_RS05625

187. magnesium transport via ABC system, EC 3.6.3.2
   ATP [cytosol] + Water [cytosol] + magnesium [extracellular space] → ADP [cytosol] + proton [cytosol] + magnesium [cytosol] + hydrogenphosphate [cytosol]

188. magnesium transport in/out via permease (no H+)
   magnesium [cytosol] ⇌ magnesium [extracellular space]
   Genes: UGK_RS07135 or UGK_RS07285

189. D-ribose transport out via ABC system
   ATP [cytosol] + Water [cytosol] + D-ribose [cytosol] → ADP [cytosol] + proton [cytosol] + hydrogenphosphate [cytosol] + D-ribose [extracellular space]
   Genes: unknown gene and UGK_RS10205 and unknown genes

190. D-ribose transport via ABC system, EC 3.6.3.17
   ATP [cytosol] + Water [cytosol] + D-ribose [extracellular space] → ADP [cytosol] + proton [cytosol] + hydrogenphosphate [cytosol] + D-ribose [cytosol]
   Genes: unknown genes and UGK_RS10205 and unknown gene) or UGK_RS10210

Subsystem: Transport, extracellular